# De Novo Triacylglycerol Biosynthesis TG(22:0/a-21:0/i-15:0) (SMP0106259, PW107300)

Organism: Rattus norvegicus
Category: Metabolic

## Reactions and transport
1. NADH + Dihydroxyacetone phosphate + Hydrogen Ion => NAD + Glycerol 3-phosphate; catalysed by Glycerol-3-phosphate dehydrogenase [NAD(+)], cytoplasmic (Gpd1l)
2. Docosanoyl-CoA + Glycerol 3-phosphate => Coenzyme A + LPA(22:0/0:0); catalysed by Glycerol-3-phosphate acyltransferase 2, mitochondrial (Gpat2)
3. Transport: LPA(22:0/0:0) [Mitochondrial Outer Membrane] => LPA(22:0/0:0) [Endoplasmic Reticulum Membrane]
4. Anteisoheneicosanoyl-CoA + LPA(22:0/0:0) => Coenzyme A + PA(22:0/a-21:0); catalysed by 1-acylglycerol-3-phosphate O-acyltransferase 1
5. Water + PA(22:0/a-21:0) => DG(22:0/a-21:0/0:0) + Phosphate; catalysed by Lipin 2
6. DG(22:0/a-21:0/0:0) + Isopentadecanoyl-CoA => Coenzyme A + TG(22:0/a-21:0/i-15:0); catalysed by Diacylglycerol O-acyltransferase (Dgat1)

## Linked pathways
Glycolysis via Dihydroxyacetone phosphate

## Proteins
Glycerol-3-phosphate dehydrogenase [NAD(+)] (Gpd1l, D3ZAP9); Glycerol-3-phosphate acyltransferase 2, mitochondrial (Gpat2, D3ZI76); 1-acylglycerol-3-phosphate O-acyltransferase 1; Lipin 2; Diacylglycerol O-acyltransferase 1 (Dgat1, Q9ERM3)

## Metabolites
Anteisoheneicosanoyl-CoA; Coenzyme A; DG(22:0/a-21:0/0:0); Dihydroxyacetone phosphate; Docosanoyl-CoA; Glycerol 3-phosphate; Hydrogen Ion; Isopentadecanoyl-CoA; LPA(22:0/0:0); NAD; NADH; PA(22:0/a-21:0); Phosphate; TG(22:0/a-21:0/i-15:0); Water

## Summary
A triglyceride (TG, triacylglycerol, TAG, or triacylglyceride) is an ester derived from glycerol and three fatty acids. Triglycerides are the main constituents of body fat in humans and other animals, as well as vegetable fat. They are also present in the blood to enable the bidirectional transference of adipose fat and blood glucose from the liver, and are a major component of human skin oils (Wikipedia). De novo biosynthesis of triglycerides is also known as the phosphatidic acid pathway, and it is mainly associated with the liver and adipose tissue. All membrane-localized enzymes are coloured dark green in the image. First, dihydroxyacetone phosphate (or glycerone phosphate) from glycolysis is used by the cytosolic enzyme glycerol-3-phosphate dehydrogenase [NAD(+)] to synthesize sn-glycerol 3-phosphate. Second, the mitochondrial outer membrane enzyme glycerol-3-phosphate acyltransferase esterifies an acyl-group to the sn-1 position of sn-glycerol 3-phosphate to form 1-acyl-sn-glycerol 3-phosphate (lysophosphatidic acid or LPA). The next three steps are localized to the endoplasmic reticulum membrane. The enzyme 1-acyl-sn-glycerol-3-phosphate acyltransferase converts LPA into phosphatidic acid (1,2-diacyl-sn-glycerol 3-phosphate) by esterifying an acyl-group to the sn-2 position of the glycerol backbone. Next, magnesium-dependent phosphatidate phosphatase catalyzes the conversion of phosphatidic acid into diacylglycerol. Last, the enzyme diacylglycerol O-acyltransferase synthesizes triacylglycerol from diacylglycerol and a fatty acyl-CoA.